One subsystem of 446.995 (emmamglass/PATHGENN), a genome-scale metabolic model of Legionella pneumophila: 5 reactions and 4 genes.
The model file names no subsystems; reactions are grouped by the subsystem or pathway that their identifiers have in BiGG, VMH, KEGG or MetaCyc, so a group may be only a fragment of its pathway.
Identifiers like dar:Daro_3329 are KEGG genes, often of other species, which seem to stand in for this genome's matching genes.

reaction | equation | compartment | EC | gene rule | PMID
alpha-Aminopropiononitrile aminohydrolase | alpha-Aminopropiononitrile + 2 H2O + H+ ⇌ NH3 + D-Alanine | cytosol | 3.5.5.1 | dar:Daro_3329 | -
gamma-Amino-gamma-cyanobutanoate aminohydrolase | 4-Amino-4-cyanobutanoic acid + 2 H2O ⇌ NH3 + D-Glutamate | cytosol | 3.5.5.1 | dar:Daro_3329 | -
(5-Glutamyl)-peptide:amino-acid 5-glutamyltransferase | L-3-Cyanoalanine + L-Glutamate ⇌ gamma-Glutamyl-beta-cyanoalanine + H2O | cytosol | 2.3.2.2 | lpc:LPC_2751 or amd:AMED_0106 | -
(R)-Prunasin beta-D-glucohydrolase | H2O + (R)-Prunasin ⇌ Mandelonitrile + ALPHA-D-GLUCOSE | cytosol | 3.2.1.118 | lxy:O159_27230 | -
amygdalin beta-glucosidase | (R)-Prunasin + ALPHA-D-GLUCOSE ⇌ (R)-Amygdalin + H2O | cytosol | 3.2.1.117 | lxy:O159_27230 | -

Subsystem: Cyanoamino acid metabolism